Organism: Bos taurus
Category: Metabolic
Propagated by homology from PW033463

Summary:
A triglyceride (TG, triacylglycerol, TAG, or triacylglyceride) is an ester derived from glycerol and three fatty acids. Triglycerides are the main constituents of body fat in humans and other animals, as well as vegetable fat. They are also present in the blood to enable the bidirectional transference of adipose fat and blood glucose from the liver, and are a major component of human skin oils (Wikipedia). De novo biosynthesis of triglycerides is also known as the phosphatidic acid pathway, and it is mainly associated with the liver and adipose tissue. All membrane-localized enzymes are coloured dark green in the image. First, dihydroxyacetone phosphate (or glycerone phosphate) from glycolysis is used by the cytosolic enzyme glycerol-3-phosphate dehydrogenase [NAD(+)] to synthesize sn-glycerol 3-phosphate. Second, the mitochondrial outer membrane enzyme glycerol-3-phosphate acyltransferase esterifies an acyl-group to the sn-1 position of sn-glycerol 3-phosphate to form 1-acyl-sn-glycerol 3-phosphate (lysophosphatidic acid or LPA). The next three steps are localized to the endoplasmic reticulum membrane. The enzyme 1-acyl-sn-glycerol-3-phosphate acyltransferase converts LPA into phosphatidic acid (1,2-diacyl-sn-glycerol 3-phosphate) by esterifying an acyl-group to the sn-2 position of the glycerol backbone. Next, magnesium-dependent phosphatidate phosphatase catalyzes the conversion of phosphatidic acid into diacylglycerol. Last, the enzyme diacylglycerol O-acyltransferase synthesizes triacylglycerol from diacylglycerol and a fatty acyl-CoA.

Proteins:
Glycerol-3-phosphate dehydrogenase [NAD(+)], cytoplasmic (GPD1, Q5EA88); Dihydroxyacetone phosphate acyltransferase (GNPAT, A4IF87); Lipin 1 (LPIN1, E1BPE8); Diacylglycerol O-acyltransferase 1 (DGAT1, Q8MK44); 1-acyl-sn-glycerol-3-phosphate acyltransferase alpha (AGPAT1, Q95JH2)

Metabolites:
Arachidonyl-CoA; Coenzyme A; DG(14:1(9Z)/20:2(11Z,14Z)/0:0); Dihydroxyacetone phosphate; Eicosadienoyl-CoA; Glycerol 3-phosphate; Hydrogen Ion; LPA(14:1(9Z)/0:0); Myristoleoyl-CoA; NAD; NADH; PA(14:1(9Z)/20:2(11Z,14Z)); Phosphate; TG(14:1(9Z)/20:2(11Z,14Z)/20:4(5Z,8Z,11Z,14Z)); Water

Steps:
1. NADH + Dihydroxyacetone phosphate + Hydrogen Ion => NAD + Glycerol 3-phosphate; enzyme: Glycerol-3-phosphate dehydrogenase [NAD(+)], cytoplasmic (GPD1)
2. Myristoleoyl-CoA + Glycerol 3-phosphate => Coenzyme A + LPA(14:1(9Z)/0:0); enzyme: Dihydroxyacetone phosphate acyltransferase (GNPAT)
3. Transport: LPA(14:1(9Z)/0:0) [Mitochondrial Outer Membrane] => LPA(14:1(9Z)/0:0) [Endoplasmic Reticulum Membrane]
4. LPA(14:1(9Z)/0:0) + Eicosadienoyl-CoA => Coenzyme A + PA(14:1(9Z)/20:2(11Z,14Z)); enzyme: 1-acyl-sn-glycerol-3-phosphate acyltransferase alpha (AGPAT1)
5. PA(14:1(9Z)/20:2(11Z,14Z)) + Water => DG(14:1(9Z)/20:2(11Z,14Z)/0:0) + Phosphate; enzyme: Lipin 1 (LPIN1)
6. DG(14:1(9Z)/20:2(11Z,14Z)/0:0) + Arachidonyl-CoA => Coenzyme A + TG(14:1(9Z)/20:2(11Z,14Z)/20:4(5Z,8Z,11Z,14Z)); enzyme: Diacylglycerol O-acyltransferase 1 (DGAT1)

Linked pathways:
Glycolysis via Dihydroxyacetone phosphate

References:
PMID 8944226

Pathway: De Novo Triacylglycerol Biosynthesis TG(14:1(9Z)/20:2(11Z,14Z)/20:4(5Z,8Z,11Z,14Z)) (SMP0073376, PW074392)